Transport, extracellular in Kluyvera ascorbata ATCC 33433 (part 2 of 2)
Subsystem of AGORA 1.03 Kluyvera ascorbata ATCC 33433, a genome-scale metabolic model of Kluyvera ascorbata ATCC 33433. It holds 237 reactions and 278 genes.

- ATP [cytosol] + Glycyl-L-tyrosine [extracellular space] + H2O [cytosol] => ADP [cytosol] + Glycyl-L-tyrosine [cytosol] + H+ [cytosol] + phosphate [cytosol]. Glycyl-L-tyrosine transport via ABC system, encoded by (g.241367.CDS.3581 or g.241367.CDS.279) or (g.241367.CDS.3025 or g.241367.CDS.869 or g.241367.CDS.1839) or g.241367.CDS.3926 or (g.241367.CDS.2053 or g.241367.CDS.2310 or g.241367.CDS.4501 or g.241367.CDS.1966 or g.241367.CDS.2438) or (g.241367.CDS.4047 or g.241367.CDS.2825 or g.241367.CDS.3715 or g.241367.CDS.950).
- Glycine [extracellular space] + H+ [extracellular space] <=> Glycine [cytosol] + H+ [cytosol]. Glycine Reversible Transport via Proton Symport, encoded by g.241367.CDS.1805 or g.241367.CDS.3893.
- Guanosine [extracellular space] + H+ [extracellular space] <=> Guanosine [cytosol] + H+ [cytosol]. Guanosine Transport in via Proton Symport Reversible, encoded by g.241367.CDS.695 or g.241367.CDS.346.
- Reduced glutathione [extracellular space] => Reduced glutathione [cytosol]. glutathione transport, no gene assigned.
- Guanine [extracellular space] + H+ [extracellular space] => Guanine [cytosol] + H+ [cytosol]. guanine transport in via proton symport, no gene assigned.
- H2O [extracellular space] <=> H2O [cytosol]. H2O Transport via Diffusion, encoded by unknown gene.
- Hydrogen sulfide [extracellular space] <=> Hydrogen sulfide [cytosol]. h2s transport (diffusion), no gene assigned.
- H+ [extracellular space] + Hexadecanoate (n-C16:0) [extracellular space] => H+ [cytosol] + Hexadecanoate (n-C16:0) [cytosol]. Hexadecanoate transport via proton symport, encoded by g.241367.CDS.2634.
- ATP [cytosol] + H2O [cytosol] + Protoheme [extracellular space] => ADP [cytosol] + H+ [cytosol] + Protoheme [cytosol] + phosphate [cytosol]. Heme transport via ABC system (EC 3.6.3.41), no gene assigned.
- ATP [cytosol] + H2O [cytosol] + hexanesulfonate [extracellular space] => ADP [cytosol] + H+ [cytosol] + hexanesulfonate [cytosol] + phosphate [cytosol]. hexanesulfonate transport via ABC system, encoded by g.241367.CDS.3860 and g.241367.CDS.3404 and g.241367.CDS.2563.
- ATP [cytosol] + H2O [cytosol] + Hg2+ [cytosol] => ADP [cytosol] + H+ [cytosol] + Hg2+ [extracellular space] + phosphate [cytosol]. Mercury (Hg+2) ABC transporter, encoded by g.241367.CDS.2278 or g.241367.CDS.964 or g.241367.CDS.1358 or g.241367.CDS.3277 or g.241367.CDS.2048.
- H+ [cytosol] + histamium [cytosol] => H+ [extracellular space] + histamium [extracellular space]. Histamine transport out via proton symport, no gene assigned.
- ATP [cytosol] + H2O [cytosol] + L-histidine [extracellular space] => ADP [cytosol] + H+ [cytosol] + L-histidine [cytosol] + phosphate [cytosol]. L-histidine transport via ABC system (EC 3.6.3.21), encoded by g.241367.CDS.1922 or g.241367.CDS.1611 or g.241367.CDS.1231 or g.241367.CDS.1748.
- 3-(3-hydroxy-phenyl)propionate [extracellular space] + H+ [extracellular space] <=> 3-(3-hydroxy-phenyl)propionate [cytosol] + H+ [cytosol]. 3- (3-Hydroxyphenyl)Propionate Transport via Proton Symport, Reversible into Caco 2 Cells, no gene assigned.
- Hypoxanthine [extracellular space] => Hypoxanthine [cytosol]. Hypoxanthine transport irreversible, encoded by g.241367.CDS.1896 or g.241367.CDS.2977.
- ATP [cytosol] + H2O [cytosol] + L-isoleucine [extracellular space] => ADP [cytosol] + H+ [cytosol] + L-isoleucine [cytosol] + phosphate [cytosol]. L-isoleucine transport via ABC system, encoded by (g.241367.CDS.2146 or g.241367.CDS.996) or (g.241367.CDS.2135 or g.241367.CDS.454) or (g.241367.CDS.254 or g.241367.CDS.2399) or (g.241367.CDS.97 or g.241367.CDS.2302) or (g.241367.CDS.2198 or g.241367.CDS.760).
- H+ [extracellular space] + L-isoleucine [extracellular space] <=> H+ [cytosol] + L-isoleucine [cytosol]. L-isoleucine reversible transport via proton symport, encoded by g.241367.CDS.2658.
- H+ [extracellular space] + indole-3-acetate [extracellular space] <=> H+ [cytosol] + indole-3-acetate [cytosol]. Indole-3-acetate transport in via proton symport reversible, no gene assigned.
- H+ [extracellular space] + Indole [extracellular space] <=> H+ [cytosol] + Indole [cytosol]. Indole transport via proton symport, reversible, no gene assigned.
- H+ [extracellular space] + Inosine [extracellular space] <=> H+ [cytosol] + Inosine [cytosol]. Inosine Transport in via Proton Symport, Reversible, encoded by (g.241367.CDS.2812 or g.241367.CDS.4466) or (g.241367.CDS.695 or g.241367.CDS.346).
- ATP [cytosol] + H2O [cytosol] + Isethionic acid [extracellular space] => ADP [cytosol] + H+ [cytosol] + Isethionic acid [cytosol] + phosphate [cytosol]. isethionate transport via ABC system, encoded by g.241367.CDS.3404 and g.241367.CDS.3860 and g.241367.CDS.2563.
- ATP [cytosol] + H2O [cytosol] + Lactose [extracellular space] => ADP [cytosol] + H+ [cytosol] + Lactose [cytosol] + phosphate [cytosol]. lactose transport via ABC system (import), no gene assigned.
- H+ [extracellular space] + Lactose [extracellular space] <=> H+ [cytosol] + Lactose [cytosol]. Lactose transport via proton symport, encoded by g.241367.CDS.408 or g.241367.CDS.1499.
- L-cysteate(1-) [extracellular space] + ATP [cytosol] + H2O [cytosol] => L-cysteate(1-) [cytosol] + ADP [cytosol] + H+ [cytosol] + phosphate [cytosol]. L-cysteate transport via ABC system, encoded by g.241367.CDS.3860 and g.241367.CDS.3404 and g.241367.CDS.2563.
- ATP [cytosol] + H2O [cytosol] + L-leucine [extracellular space] => ADP [cytosol] + H+ [cytosol] + L-leucine [cytosol] + phosphate [cytosol]. L-leucine transport via ABC system, encoded by (g.241367.CDS.996 or g.241367.CDS.2146) or (g.241367.CDS.2135 or g.241367.CDS.454) or (g.241367.CDS.2399 or g.241367.CDS.254) or (g.241367.CDS.97 or g.241367.CDS.2302) or (g.241367.CDS.2198 or g.241367.CDS.760) or g.241367.CDS.846.
- H+ [extracellular space] + L-leucine [extracellular space] <=> H+ [cytosol] + L-leucine [cytosol]. L-leucine reversible transport via proton symport, encoded by g.241367.CDS.2658.
- ATP [cytosol] + H2O [cytosol] + Maltohexaose [extracellular space] => ADP [cytosol] + H+ [cytosol] + Maltohexaose [cytosol] + phosphate [cytosol]. maltohexaose transport via ABC system, encoded by (g.241367.CDS.154 or g.241367.CDS.3509 or g.241367.CDS.3908 or g.241367.CDS.2937 or g.241367.CDS.3567 or g.241367.CDS.4101) or (g.241367.CDS.3663 or g.241367.CDS.841) or (g.241367.CDS.3630 or g.241367.CDS.826) or (g.241367.CDS.21 or g.241367.CDS.3702 or g.241367.CDS.4141) or (g.241367.CDS.974 or g.241367.CDS.4288).
- ATP [cytosol] + H2O [cytosol] + maltotriose [extracellular space] => ADP [cytosol] + H+ [cytosol] + maltotriose [cytosol] + phosphate [cytosol]. Maltotriose transport via ABC system (EC 3.6.3), encoded by (g.241367.CDS.2937 or g.241367.CDS.3567 or g.241367.CDS.4101 or g.241367.CDS.154 or g.241367.CDS.3509 or g.241367.CDS.3908) or ((g.241367.CDS.3630 or g.241367.CDS.826) and (g.241367.CDS.4288 or g.241367.CDS.974) and (g.241367.CDS.3663 or g.241367.CDS.841) and (g.241367.CDS.4141 or g.241367.CDS.21 or g.241367.CDS.3702)).
- ATP [cytosol] + H2O [cytosol] + Maltose [extracellular space] => ADP [cytosol] + H+ [cytosol] + Maltose [cytosol] + phosphate [cytosol]. maltose transport via ABC system (EC 3.6.3.19), encoded by (g.241367.CDS.2937 or g.241367.CDS.3567 or g.241367.CDS.4101 or g.241367.CDS.154 or g.241367.CDS.3509 or g.241367.CDS.3908) or (g.241367.CDS.4141 or g.241367.CDS.21 or g.241367.CDS.3702) or ((g.241367.CDS.3630 or g.241367.CDS.826) and (g.241367.CDS.974 or g.241367.CDS.4288) and (g.241367.CDS.841 or g.241367.CDS.3663)).
- Maltose [extracellular space] + Phosphoenolpyruvate [cytosol] => Maltose 6-phosphate [cytosol] + pyruvate [cytosol]. maltose transport via PEP:Pyr PTS, encoded by (g.241367.CDS.3509 or g.241367.CDS.3908 or g.241367.CDS.154 or g.241367.CDS.3567 or g.241367.CDS.4101 or g.241367.CDS.2937) or ((g.241367.CDS.3423 or g.241367.CDS.4408 or g.241367.CDS.4411) and (g.241367.CDS.4409 or g.241367.CDS.3756 or g.241367.CDS.272) and unknown gene and (g.241367.CDS.4409 or g.241367.CDS.3756 or g.241367.CDS.272)).
- D-Mannose 6-phosphate [extracellular space] + 2 phosphate [cytosol] => D-Mannose 6-phosphate [cytosol] + 2 phosphate [extracellular space]. Mannose-6-phosphate transport via phosphate antiport, encoded by g.241367.CDS.2021.
- ATP [cytosol] + H2O [cytosol] + D-Mannose [extracellular space] => ADP [cytosol] + H+ [cytosol] + D-Mannose [cytosol] + phosphate [cytosol]. mannose transport via ABC transporter, no gene assigned.
- D-Mannose [extracellular space] + Phosphoenolpyruvate [cytosol] => D-Mannose 6-phosphate [cytosol] + pyruvate [cytosol]. D-mannose transport via PEP:Pyr PTS, encoded by g.241367.CDS.463 or (g.241367.CDS.13 and unknown gene and (g.241367.CDS.3423 or g.241367.CDS.4411 or g.241367.CDS.4408) and g.241367.CDS.409 and g.241367.CDS.13).
- ATP [cytosol] + H2O [cytosol] + Melibiose [extracellular space] => ADP [cytosol] + H+ [cytosol] + Melibiose [cytosol] + phosphate [cytosol]. melibiose transport via ABC system (import), no gene assigned.
- H+ [extracellular space] + Melibiose [extracellular space] <=> H+ [cytosol] + Melibiose [cytosol]. Melibiose transport in via symport, reversible, encoded by g.241367.CDS.4540.
- ATP [cytosol] + H2O [cytosol] + L-methionyl-L-alanine [extracellular space] => ADP [cytosol] + H+ [cytosol] + L-methionyl-L-alanine [cytosol] + phosphate [cytosol]. L-methionyl-L-alanine transport via ABC system, encoded by (g.241367.CDS.279 or g.241367.CDS.3581) or (g.241367.CDS.869 or g.241367.CDS.3025 or g.241367.CDS.1839) or g.241367.CDS.3926 or (g.241367.CDS.4501 or g.241367.CDS.1966 or g.241367.CDS.2438 or g.241367.CDS.2053 or g.241367.CDS.2310) or (g.241367.CDS.2825 or g.241367.CDS.4047 or g.241367.CDS.950 or g.241367.CDS.3715).
- ATP [cytosol] + H2O [cytosol] + D-Methionine [extracellular space] => ADP [cytosol] + H+ [cytosol] + D-Methionine [cytosol] + phosphate [cytosol]. D-methionine transport via ABC system, encoded by unknown gene and (g.241367.CDS.963 or g.241367.CDS.811 or g.241367.CDS.3576) and (g.241367.CDS.3244 or g.241367.CDS.238 or g.241367.CDS.122).
- ATP [cytosol] + H2O [cytosol] + L-Methionine Sulfoxide [extracellular space] => ADP [cytosol] + H+ [cytosol] + L-Methionine Sulfoxide [cytosol] + phosphate [cytosol]. L-methionine S-oxide transport via ABC system, encoded by unknown gene and (g.241367.CDS.238 or g.241367.CDS.122 or g.241367.CDS.3244) and (g.241367.CDS.811 or g.241367.CDS.963 or g.241367.CDS.3576).
- L-Methionine Sulfoxide + Reduced thioredoxin <=> H2O + L-methionine + Oxidized thioredoxin in the cytosol. L-methionine-S-oxide reductase, reversible, encoded by g.241367.CDS.3263.
- ATP [cytosol] + H2O [cytosol] + L-methionine-R-sulfoxide [extracellular space] => ADP [cytosol] + H+ [cytosol] + L-methionine-R-sulfoxide [cytosol] + phosphate [cytosol]. L-methionine R-oxide transport via ABC system, encoded by (g.241367.CDS.3244 or g.241367.CDS.238 or g.241367.CDS.122) and unknown gene and (g.241367.CDS.963 or g.241367.CDS.811 or g.241367.CDS.3576).
- ATP [cytosol] + H2O [cytosol] + L-methionine [extracellular space] => ADP [cytosol] + H+ [cytosol] + L-methionine [cytosol] + phosphate [cytosol]. L-methionine transport via ABC system, encoded by unknown gene and (g.241367.CDS.811 or g.241367.CDS.963 or g.241367.CDS.3576) and (g.241367.CDS.122 or g.241367.CDS.238 or g.241367.CDS.3244).
- D-Mannitol [extracellular space] + Phosphoenolpyruvate [cytosol] => D-Mannitol 1-phosphate [cytosol] + pyruvate [cytosol]. mannitol transport via PEP:Pyr PTS, encoded by g.241367.CDS.212 and g.241367.CDS.212 and g.241367.CDS.212 and (g.241367.CDS.3423 or g.241367.CDS.4408 or g.241367.CDS.4411) and unknown gene.
- H+ [extracellular space] + Mn2+ [extracellular space] => H+ [cytosol] + Mn2+ [cytosol]. manganese transport in via proton symport, encoded by g.241367.CDS.4536.
- ATP [cytosol] + H2O [cytosol] + 3-(n-Morpholino)Propanesulfonic Acid [extracellular space] => ADP [cytosol] + H+ [cytosol] + 3-(n-Morpholino)Propanesulfonic Acid [cytosol] + phosphate [cytosol]. MOPS transport via ABC system, encoded by g.241367.CDS.2563 and g.241367.CDS.3404 and g.241367.CDS.3860.
- ATP [cytosol] + H2O [cytosol] + methanesulfonate [extracellular space] => ADP [cytosol] + H+ [cytosol] + methanesulfonate [cytosol] + phosphate [cytosol]. methanesulfonate transport via ABC system (periplasm), encoded by g.241367.CDS.2563 and g.241367.CDS.3860 and g.241367.CDS.3404.
- H+ [cytosol] + Nicotinate [cytosol] <=> H+ [extracellular space] + Nicotinate [extracellular space]. Nicotinic acid transport by proton symport reversible, no gene assigned.
- H+ [extracellular space] + Sodium [cytosol] => H+ [cytosol] + Sodium [extracellular space]. sodium transport out via proton antiport, encoded by g.241367.CDS.2555 or g.241367.CDS.2431.
- Ammonium [extracellular space] <=> Ammonium [cytosol]. Transport of Ammonium ion, encoded by g.241367.CDS.2369.
- ATP [cytosol] + H2O [cytosol] + nickel [extracellular space] => ADP [cytosol] + H+ [cytosol] + nickel [cytosol] + phosphate [cytosol]. nickel transport via ABC system (EC 3.6.3.24), encoded by g.241367.CDS.1560.
- NMN [extracellular space] => NMN [cytosol]. NMN permease, encoded by g.241367.CDS.377.
- H+ [extracellular space] + Nitrite [extracellular space] <=> H+ [cytosol] + Nitrite [cytosol]. nitrite transport in via proton symport, reversible, encoded by g.241367.CDS.4225 or g.241367.CDS.3851.
- H+ [extracellular space] + Nitrate [extracellular space] => H+ [cytosol] + Nitrate [cytosol]. nitrate transport in via proton symport, encoded by g.241367.CDS.4225 or g.241367.CDS.3851.
- O2 [extracellular space] <=> O2 [cytosol]. O2 Transport (Diffusion), encoded by unknown gene.
- H+ [extracellular space] + octadecanoate (n-C18:0) [extracellular space] => H+ [cytosol] + octadecanoate (n-C18:0) [cytosol]. Octadecanoate transport via proton symport, encoded by g.241367.CDS.2634.
- ATP [cytosol] + H2O [cytosol] + Lead [cytosol] => ADP [cytosol] + H+ [cytosol] + Lead [extracellular space] + phosphate [cytosol]. Lead (Pb+2) ABC transporter, encoded by g.241367.CDS.2278 or g.241367.CDS.964 or g.241367.CDS.1358 or g.241367.CDS.3277 or g.241367.CDS.2048.
- H+ [extracellular space] + L-phenylalanine [extracellular space] <=> H+ [cytosol] + L-phenylalanine [cytosol]. L-phenylalanine reversible transport via proton symport, encoded by g.241367.CDS.924 and g.241367.CDS.1660.
- ATP [cytosol] + H2O [cytosol] + phosphate [extracellular space] => ADP [cytosol] + H+ [cytosol] + 2 phosphate [cytosol]. phosphate transport via ABC system (EC 3.6.3.27), encoded by (g.241367.CDS.2966 or g.241367.CDS.1313) and g.241367.CDS.1633 and g.241367.CDS.1236 and g.241367.CDS.1488.
- H+ [extracellular space] + phosphate [extracellular space] <=> H+ [cytosol] + phosphate [cytosol]. Transport of Orthophosphate, encoded by g.241367.CDS.2435.
- 3 Sodium [extracellular space] + phosphate [extracellular space] => 3 Sodium [cytosol] + phosphate [cytosol]. PIt7ir, encoded by g.241367.CDS.2242.
- Sodium [extracellular space] + (R)-Pantothenate [extracellular space] => Sodium [cytosol] + (R)-Pantothenate [cytosol]. Pantothenate sodium symporter, encoded by g.241367.CDS.268.
- H+ [cytosol] + Diphosphate [cytosol] => H+ [extracellular space] + Diphosphate [extracellular space]. Diphosphate export via proton symport, encoded by g.241367.CDS.2435.
- H+ [extracellular space] + Phenylpropanoate [extracellular space] <=> H+ [cytosol] + Phenylpropanoate [cytosol]. 3-phenylpropionate transport via proton symport, reversible, encoded by g.241367.CDS.247.
- L-proline [extracellular space] <=> L-proline [cytosol]. Transport of Proline via Pat4, encoded by g.241367.CDS.480 or g.241367.CDS.3258.
- ATP [cytosol] + H2O [cytosol] + L-proline [extracellular space] => ADP [cytosol] + H+ [cytosol] + phosphate [cytosol] + L-proline [cytosol]. L-proline transport via ABC system, encoded by g.241367.CDS.2772 or (g.241367.CDS.2408 or g.241367.CDS.1077).
- H+ [extracellular space] + L-proline [extracellular space] => H+ [cytosol] + L-proline [cytosol]. L proline transport in via proton symport, encoded by g.241367.CDS.3258 or g.241367.CDS.480.
- Sodium [extracellular space] + L-proline [extracellular space] => Sodium [cytosol] + L-proline [cytosol]. Na+/Proline-L Symporter, encoded by g.241367.CDS.3343.
- ATP [cytosol] + H2O [cytosol] + Putrescine [extracellular space] => ADP [cytosol] + H+ [cytosol] + phosphate [cytosol] + Putrescine [cytosol]. Putrescine-ABC transport (EC 3.6.3.31), encoded by (g.241367.CDS.3844 or g.241367.CDS.4312) and g.241367.CDS.2338 and (g.241367.CDS.3775 or g.241367.CDS.4391) and (g.241367.CDS.4135 or g.241367.CDS.3050) and g.241367.CDS.2252 and g.241367.CDS.2137 and (g.241367.CDS.4074 or g.241367.CDS.3867).
- H+ [extracellular space] + Putrescine [extracellular space] => H+ [cytosol] + Putrescine [cytosol]. putrescine transport in via proton symport, encoded by g.241367.CDS.1869.
- ATP [cytosol] + H2O [cytosol] + Pyridoxamine [extracellular space] => ADP [cytosol] + H+ [cytosol] + phosphate [cytosol] + Pyridoxamine [cytosol]. Pyridoxamine transport via ECF transporter, no gene assigned.
- ATP [cytosol] + H2O [cytosol] + Pyridoxine [extracellular space] => ADP [cytosol] + H+ [cytosol] + phosphate [cytosol] + Pyridoxine [cytosol]. Pyridoxine transport via ECF transporter, no gene assigned.
- ATP [cytosol] + H2O [cytosol] + Pyridoxal [extracellular space] => ADP [cytosol] + H+ [cytosol] + phosphate [cytosol] + Pyridoxal [cytosol]. Pyridoxal transport via ECF transporter, no gene assigned.
- ATP [cytosol] + H2O [cytosol] + Raffinose [extracellular space] => ADP [cytosol] + H+ [cytosol] + phosphate [cytosol] + Raffinose [cytosol]. raffinose transport via ABC system (import), no gene assigned.
- H+ [extracellular space] + L-Rhamnose [extracellular space] <=> H+ [cytosol] + L-Rhamnose [cytosol]. L-rhamnose transport via proton symport, encoded by g.241367.CDS.813.
- Phosphoenolpyruvate [cytosol] + Salicin [extracellular space] => pyruvate [cytosol] + Salicin 6-phosphate [cytosol]. salicin transport via PEP:Pyr PTS, encoded by (g.241367.CDS.3423 or g.241367.CDS.4411 or g.241367.CDS.4408) and (g.241367.CDS.3089 or g.241367.CDS.1632) and (g.241367.CDS.3089 or g.241367.CDS.1632) and unknown gene and (g.241367.CDS.1632 or g.241367.CDS.3089).
- Phosphoenolpyruvate [cytosol] + D-glucitol [extracellular space] => pyruvate [cytosol] + D-Sorbitol 6-phosphate [cytosol]. D sorbitol transport via PEPPyr PTS, encoded by unknown genes and (g.241367.CDS.4411 or g.241367.CDS.4408 or g.241367.CDS.3423).
- H+ [extracellular space] + L-serine [extracellular space] <=> H+ [cytosol] + L-serine [cytosol]. L-serine reversible transport via proton symport, encoded by g.241367.CDS.1805 or (g.241367.CDS.726 or g.241367.CDS.298 or g.241367.CDS.4370 or g.241367.CDS.1117 or g.241367.CDS.2453).
- ATP [cytosol] + H2O [cytosol] + Siroheme [extracellular space] => ADP [cytosol] + H+ [cytosol] + phosphate [cytosol] + Siroheme [cytosol]. Siroheme transport via ABC system, no gene assigned.
- H+ [extracellular space] + sulfate [extracellular space] <=> H+ [cytosol] + sulfate [cytosol]. sulfate transport in via proton symport, encoded by g.241367.CDS.210 or g.241367.CDS.1460.
- ATP [cytosol] + H2O [cytosol] + Spermidine [extracellular space] => ADP [cytosol] + H+ [cytosol] + phosphate [cytosol] + Spermidine [cytosol]. spermidine transport via ABC system (EC 3.6.3.31), encoded by (g.241367.CDS.4135 or g.241367.CDS.3050) and (g.241367.CDS.4391 or g.241367.CDS.3775) and g.241367.CDS.2252 and g.241367.CDS.2137 and (g.241367.CDS.3867 or g.241367.CDS.4074) and (g.241367.CDS.3844 or g.241367.CDS.4312) and g.241367.CDS.2338.
- H+ [cytosol] + serotonin(1+) [cytosol] => H+ [extracellular space] + serotonin(1+) [extracellular space]. Dopamine transport out via proton symport, no gene assigned.
- 3 H+ [extracellular space] + Succinate [extracellular space] => 3 H+ [cytosol] + Succinate [cytosol]. Succintate transport via proton symport (3 H), encoded by unknown gene and g.241367.CDS.2141.
- H+ [extracellular space] + Succinate [extracellular space] <=> H+ [cytosol] + Succinate [cytosol]. succinate transport via proton symport, no gene assigned.
- Phosphoenolpyruvate [cytosol] + Sucrose [extracellular space] => pyruvate [cytosol] + Sucrose 6-phosphate [cytosol]. sucrose transport via PEP:Pyr PTS, encoded by g.241367.CDS.3208 and g.241367.CDS.3208 and (g.241367.CDS.3423 or g.241367.CDS.4408 or g.241367.CDS.4411) and unknown gene.
- ATP [cytosol] + H2O [cytosol] + sulfoacetate [extracellular space] => ADP [cytosol] + H+ [cytosol] + phosphate [cytosol] + sulfoacetate [cytosol]. sulfoacetate transport via ABC system, encoded by g.241367.CDS.3860 and g.241367.CDS.3404 and g.241367.CDS.2563.
- ATP [cytosol] + H2O [cytosol] + sulfate [extracellular space] => ADP [cytosol] + H+ [cytosol] + phosphate [cytosol] + sulfate [cytosol]. sulfate transport via ABC system (EC 3.6.3.25), encoded by g.241367.CDS.4547 or (g.241367.CDS.4240 and g.241367.CDS.4093 and g.241367.CDS.4031 and g.241367.CDS.4069).
- ATP [cytosol] + H2O [cytosol] + Taurine [extracellular space] => ADP [cytosol] + H+ [cytosol] + phosphate [cytosol] + Taurine [cytosol]. taurine transport via ABC system (EC 3.6.3.36), encoded by (g.241367.CDS.2563 and g.241367.CDS.3860 and g.241367.CDS.3404) or g.241367.CDS.3259 or g.241367.CDS.3297.
- H+ [extracellular space] + Thymidine [extracellular space] <=> H+ [cytosol] + Thymidine [cytosol]. Thymidine Transport in via Proton Symport Reversible, encoded by (g.241367.CDS.2812 or g.241367.CDS.4466) or (g.241367.CDS.346 or g.241367.CDS.695).
- ATP [cytosol] + H2O [cytosol] + Thiamin [extracellular space] => ADP [cytosol] + H+ [cytosol] + phosphate [cytosol] + Thiamin [cytosol]. thiamine transport via ABC system, encoded by g.241367.CDS.1517 and g.241367.CDS.3484 and g.241367.CDS.3566.
- H+ [extracellular space] + L-threonine [extracellular space] <=> H+ [cytosol] + L-threonine [cytosol]. L-threonine reversible transport via proton symport, no gene assigned.
- H+ [extracellular space] + trimethylamine [extracellular space] <=> H+ [cytosol] + trimethylamine [cytosol]. Trimethylamine transport via proton symport, reversible, no gene assigned.
- Phosphoenolpyruvate [cytosol] + Trehalose [extracellular space] => pyruvate [cytosol] + alpha,alpha-Trehalose 6-phosphate [cytosol]. trehalose transport via PEP:Pyr PTS (EC 2.7.1.69), encoded by (g.241367.CDS.4408 or g.241367.CDS.4411 or g.241367.CDS.3423) and unknown gene and g.241367.CDS.1691 and g.241367.CDS.1691.
- H+ [extracellular space] + L-tryptophan [extracellular space] <=> H+ [cytosol] + L-tryptophan [cytosol]. L-tryptophan reversible transport via proton symport, encoded by (g.241367.CDS.1582 or g.241367.CDS.319) or g.241367.CDS.1660.
- H+ [cytosol] + tryptaminium [cytosol] => H+ [extracellular space] + tryptaminium [extracellular space]. Tryptamine transport out via proton symport, no gene assigned.
- ATP [cytosol] + H2O [cytosol] + thiosulfate(2-) [extracellular space] => ADP [cytosol] + H+ [cytosol] + phosphate [cytosol] + thiosulfate(2-) [cytosol]. thiosulfate transport via ABC system (EC 3.6.3.25), encoded by g.241367.CDS.4031 or g.241367.CDS.4069.
- H+ [extracellular space] + tetradecanoate (n-C14:0) [extracellular space] => H+ [cytosol] + tetradecanoate (n-C14:0) [cytosol]. Tetradecanoate transport via proton symport, encoded by g.241367.CDS.2634.
- H+ [extracellular space] + tyraminium [extracellular space] <=> H+ [cytosol] + tyraminium [cytosol]. Tyramine transport in via proton symport reversible, no gene assigned.
- H+ [extracellular space] + L-tyrosine [extracellular space] <=> H+ [cytosol] + L-tyrosine [cytosol]. L-tyrosine reversible transport via proton symport, encoded by g.241367.CDS.1660 or g.241367.CDS.2218.
- H+ [extracellular space] + uracil [extracellular space] => H+ [cytosol] + uracil [cytosol]. uracil transport in via proton symport, encoded by g.241367.CDS.45.
- H+ [extracellular space] + Uridine [extracellular space] <=> H+ [cytosol] + Uridine [cytosol]. Uridine Transport in via Proton Symport Reversible, encoded by (g.241367.CDS.4466 or g.241367.CDS.2812) or (g.241367.CDS.346 or g.241367.CDS.695).
- ATP [cytosol] + H2O [cytosol] + L-valine [extracellular space] => ADP [cytosol] + H+ [cytosol] + phosphate [cytosol] + L-valine [cytosol]. L-valine transport via ABC system, encoded by (g.241367.CDS.2146 or g.241367.CDS.996) or (g.241367.CDS.2135 or g.241367.CDS.454) or (g.241367.CDS.2399 or g.241367.CDS.254) or (g.241367.CDS.97 or g.241367.CDS.2302) or (g.241367.CDS.760 or g.241367.CDS.2198).
- H+ [extracellular space] + L-valine [extracellular space] <=> H+ [cytosol] + L-valine [cytosol]. L-valine reversible transport via proton symport, encoded by g.241367.CDS.2658.
- H+ [extracellular space] + Xanthine [extracellular space] => H+ [cytosol] + Xanthine [cytosol]. xanthine transport in via proton symport, encoded by g.241367.CDS.3494 or g.241367.CDS.3340.
- ATP [cytosol] + H2O [cytosol] + aldehydo-D-xylose [extracellular space] => ADP [cytosol] + H+ [cytosol] + phosphate [cytosol] + aldehydo-D-xylose [cytosol]. D-xylose transport via ABC system, encoded by g.241367.CDS.1821 and g.241367.CDS.1909 and g.241367.CDS.1618.
- aldehydo-D-xylose [extracellular space] <=> aldehydo-D-xylose [cytosol]. D-Xylose Reversible Transport, encoded by (g.241367.CDS.4161 or g.241367.CDS.197) or (g.241367.CDS.4548 or g.241367.CDS.3048).
- ATP [cytosol] + H2O [cytosol] + Zinc [extracellular space] => ADP [cytosol] + H+ [cytosol] + phosphate [cytosol] + Zinc [cytosol]. zinc transport via ABC system (EC 3.6.3.5), encoded by (g.241367.CDS.1343 or g.241367.CDS.609) and (g.241367.CDS.1837 or g.241367.CDS.466) and (g.241367.CDS.1404 or g.241367.CDS.223).
- L-glutamate(1-) [extracellular space] + Sodium [extracellular space] => L-glutamate(1-) [cytosol] + Sodium [cytosol]. Major Facilitator (Mfs) Tcdb:2.A.18.6.3, encoded by g.241367.CDS.3740.
- Chloride [extracellular space] <=> Chloride [cytosol]. Major Facilitator(MFS) TCDB:2.A.1.14.6, encoded by g.241367.CDS.3309 or g.241367.CDS.4539.
- 1,5-Diaminopentane [cytosol] + H+ [extracellular space] + L-lysinium(1+) [extracellular space] <=> 1,5-Diaminopentane [extracellular space] + H+ [cytosol] + L-lysinium(1+) [cytosol]. Lysine/Cadaverine antiporter, encoded by g.241367.CDS.776.
- H+ [extracellular space] + L-lysinium(1+) [extracellular space] <=> H+ [cytosol] + L-lysinium(1+) [cytosol]. L-lysine reversible transport via proton symport, encoded by g.241367.CDS.1529.
- H+ [extracellular space] + L-lysinium(1+) [cytosol] => H+ [cytosol] + L-lysinium(1+) [extracellular space]. L-lysine transport out via proton antiport (cytoplasm to extracellular), encoded by g.241367.CDS.3531 or g.241367.CDS.2253 or g.241367.CDS.2980.
- ATP [cytosol] + H2O [cytosol] + L-lysinium(1+) [extracellular space] => ADP [cytosol] + H+ [cytosol] + L-lysinium(1+) [cytosol] + phosphate [cytosol]. L-lysine transport via ABC system (EC 3.6.3.21), encoded by g.241367.CDS.1770.
- Co2+ [cytosol] <=> Co2+ [extracellular space]. cobalt transport in/out via permease (no H+), encoded by g.241367.CDS.3475.
- ATP [cytosol] + Co2+ [extracellular space] + H2O [cytosol] => ADP [cytosol] + Co2+ [cytosol] + H+ [cytosol] + phosphate [cytosol]. Cobalt transport via ABC system, no gene assigned.
- ATP [cytosol] + Cu2+ [extracellular space] + H2O [cytosol] => ADP [cytosol] + Cu2+ [cytosol] + H+ [cytosol] + phosphate [cytosol]. Copper transport via ABC system (EC 3.6.3.4), encoded by g.241367.CDS.1358 or g.241367.CDS.964 or g.241367.CDS.2278 or g.241367.CDS.2048 or g.241367.CDS.3277.
- ATP [cytosol] + Cu2+ [cytosol] + H2O [cytosol] => ADP [cytosol] + Cu2+ [extracellular space] + H+ [cytosol] + phosphate [cytosol]. Copper export via ATPase (EC 3.6.3, 3.6.3.4), encoded by g.241367.CDS.964 or g.241367.CDS.1358 or g.241367.CDS.2278 or g.241367.CDS.3277 or g.241367.CDS.2048.
- ATP [cytosol] + H2O [cytosol] + potassium [extracellular space] => ADP [cytosol] + H+ [extracellular space] + potassium [cytosol] + phosphate [cytosol]. H+/K+ Gastric/Non-Gastric P-ATPase And ABC ATPase (EC 3.6.3.10, 3.6.3.12), encoded by g.241367.CDS.1440 or g.241367.CDS.1056 or g.241367.CDS.1310.
- potassium [extracellular space] <=> potassium [cytosol]. potassium transport via uniport reversible (facilitated diffusion), encoded by g.241367.CDS.2090 or g.241367.CDS.676.
- H+ [extracellular space] + potassium [cytosol] => H+ [cytosol] + potassium [extracellular space]. potassium proton antiporter irreversible, encoded by g.241367.CDS.2627 or g.241367.CDS.2412.
- ATP [cytosol] + H2O [cytosol] + magnesium [extracellular space] => ADP [cytosol] + H+ [cytosol] + magnesium [cytosol] + phosphate [cytosol]. magnesium transport via ABC system (EC 3.6.3.2), encoded by unknown gene.
- magnesium [cytosol] <=> magnesium [extracellular space]. magnesium transport in/out via permease (no H+), encoded by g.241367.CDS.1563 or g.241367.CDS.3475.
- propionate [cytosol] => propionate [extracellular space]. propionate transporter, irreversible, no gene assigned.
- H+ [extracellular space] + propionate [extracellular space] => H+ [cytosol] + propionate [cytosol]. propionate transport in via proton symport irreversible, no gene assigned.
- H+ [cytosol] + propionate [cytosol] <=> H+ [extracellular space] + propionate [extracellular space]. Propionate transport via proton symport reversible, no gene assigned.
- ATP [cytosol] + H2O [cytosol] + D-ribose [cytosol] => ADP [cytosol] + H+ [cytosol] + phosphate [cytosol] + D-ribose [extracellular space]. D-ribose transport out via ABC system, encoded by (g.241367.CDS.3434 or g.241367.CDS.1881) and (g.241367.CDS.1537 or g.241367.CDS.3097) and g.241367.CDS.1192 and (g.241367.CDS.3220 or g.241367.CDS.1644).
- ATP [cytosol] + H2O [cytosol] + D-ribose [extracellular space] => ADP [cytosol] + H+ [cytosol] + phosphate [cytosol] + D-ribose [cytosol]. D-ribose transport via ABC system (EC 3.6.3.17), encoded by g.241367.CDS.1192 and (g.241367.CDS.1644 or g.241367.CDS.3220) and (g.241367.CDS.3434 or g.241367.CDS.1881) and (g.241367.CDS.1537 or g.241367.CDS.3097).